One subsystem of EcuniculiEC2 (maureencarey/paradigm), a genome-scale metabolic model of an organism or community that the file does not name: 3 reactions and 2 genes.
The model file names no subsystems; reactions are grouped by the subsystem or pathway that their identifiers have in BiGG, VMH, KEGG or MetaCyc, so a group may be only a fragment of its pathway.

reaction | equation | compartment | EC | gene rule | PMID
Dolichyl phosphate mannose  protein mannosyltransferase  endoplasmic reticular | Dolichyl phosphate D mannose => Dolichol phosphate C15H27O4P + H+ + Mannan | cytoplasm | - | (AEWQ_021250-t26_1-p1 and AEWQ_021250-t26_1-p1) or AEWQ_021250-t26_1-p1 | -
Glycolipid 1 2 alpha D mannosyltransferase  Golgi apparatus | GDP-D-mannose [cytoplasm] + alpha D mannosyl 2 beta D mannosyl diacetylchitobiosyldiphosphodolichol [golgi apparatus] => GDP [cytoplasm] + H+ [cytoplasm] + alpha D mannosyl 3 beta D mannosyl diacetylchitodiphosphodolichol [golgi apparatus] | several | 2.4.1.131 | AEWQ_041080-t26_1-p1 | -
Glycolipid 1 2 alpha D mannosyltransferase  Golgi apparatus | GDP-D-mannose [cytoplasm] + alpha D mannosyl 3 beta D mannosyl diacetylchitodiphosphodolichol [golgi apparatus] => GDP [cytoplasm] + H+ [cytoplasm] + alpha D Mannosyl 4 beta D mannosyl diacetylchitobiosyldiphosphodolichol [golgi apparatus] | several | 2.4.1.131 | AEWQ_041080-t26_1-p1 | -

Subsystem: Glycoprotein Metabolism